One subsystem of Path2Models BMID000000140434, a genome-scale metabolic model of Pseudomonas fluorescens (strain SBW25): 4 reactions and 15 genes.
The model assigns no subsystems; reactions are grouped by the KEGG pathway of their KEGG reaction, so a group may be only a fragment of its pathway. Arrows are two-way because the pipeline did not curate directions.

1. (R)-3-Hydroxybutanoate:NAD+ oxidoreductase, EC 1.1.1.30
   (R)-3-hydroxybutanoate + NAD(+) ⇌ H(+) + NADH(2-) + acetoacetate  (intracellular)
   Genes: PFLU2628 or MetaCyc_GBYM_2248_MONOMER

2. (S)-3-hydroxy-3-methylglutaryl-CoA acetoacetate-lyase (acetyl-CoA-forming), EC 4.1.3.4
   acetoacetate + acetyl-CoA(4-) ⇌ (3S)-3-hydroxy-3-methylglutaryl-CoA(5-)  (intracellular)
   Genes: PFLU1417 or PFLU3887 or MetaCyc_GBYM_1233_MONOMER or MetaCyc_GBYM_3481_MONOMER

3. succinyl-CoA:acetoacetate CoA-transferase, EC 2.8.3.5
   acetoacetate + succinyl-CoA(5-) ⇌ acetoacetyl-CoA(4-) + succinate(2-)  (intracellular)
   Genes: PFLU2151 or PFLU2152

4. Acetyl-CoA:acetyl-CoA C-acetyltransferase, EC 2.3.1.16, 2.3.1.9
   CoA + acetoacetyl-CoA(4-) ⇌ 2 acetyl-CoA(4-)  (intracellular)
   Genes: PFLU0655 or PFLU2150 or PFLU3028 or PFLU3297 or PFLU3526 or PFLU4316 or PFLU4662

Subsystem: Synthesis and degradation of ketone bodies